A KEGG organism pathway
Organism: Nostoc sp. PCC 7120 (Prokaryotes > Bacteria > Cyanobacteriota > Nostoc)
Derived from the reference map by orthology, which does not show that the pathway is active here.

[Reaction sequence 1]
1. Geranylgeranyl diphosphate => Prephytoene diphosphate. 2 Geranylgeranyl diphosphate <=> Diphosphate + Prephytoene diphosphate (R02065, EC 2.5.1.32). Catalysed by 15-cis-phytoene synthase: pys (alr1833).
2. Prephytoene diphosphate => 15-cis-Phytoene. Prephytoene diphosphate <=> Diphosphate + 15-cis-Phytoene (R04218, EC 2.5.1.32). Catalysed by 15-cis-phytoene synthase: pys.
3. 15-cis-Phytoene => 15,9'-dicis-Phytofluene. 15-cis-Phytoene + Plastoquinone <=> 15,9'-dicis-Phytofluene + Plastoquinol (R09653, EC 1.3.5.5). Catalysed by 15-cis-phytoene desaturase: pds (alr1832).
4. 15,9'-dicis-Phytofluene => 9,15,9'-tricis-zeta-Carotene. 15,9'-dicis-Phytofluene + Plastoquinone <=> 9,15,9'-tricis-zeta-Carotene + Plastoquinol (R09654, EC 1.3.5.5). Catalysed by 15-cis-phytoene desaturase: pds.
5. 9,15,9'-tricis-zeta-Carotene <=> 9,9'-dicis-zeta-Carotene (R09655, EC 5.2.1.12). Catalysed by zeta-carotene isomerase: alr3954.
6. 9,9'-dicis-zeta-Carotene => 7,9,9'-tricis-Neurosporene. 9,9'-dicis-zeta-Carotene + Quinone <=> 7,9,9'-tricis-Neurosporene + Hydroquinone (R09656, EC 1.3.5.6). Catalysed by zeta-carotene desaturase: crtQ (all2382).
7. 7,9,9'-tricis-Neurosporene => 7,9,7',9'-tetracis-Lycopene. 7,9,9'-tricis-Neurosporene + Quinone <=> 7,9,7',9'-tetracis-Lycopene + Hydroquinone (R09658, EC 1.3.5.6). Catalysed by zeta-carotene desaturase: crtQ.
8. 7,9,7',9'-tetracis-Lycopene <=> Lycopene (R07512, EC 5.2.1.13). Catalysed by prolycopene isomerase: alr2064.
9. From the product of step 2: 15-cis-Phytoene => all-trans-Phytofluene. 15-cis-Phytoene + Acceptor <=> all-trans-Phytofluene + Reduced acceptor (R09692, EC 1.3.99.28, 1.3.99.29, 1.3.99.31). Catalysed by phytoene desaturase: all7255.
10. all-trans-Phytofluene => all-trans-zeta-Carotene. all-trans-Phytofluene + Acceptor <=> all-trans-zeta-Carotene + Reduced acceptor (R04787, EC 1.3.5.5, 1.3.99.28, 1.3.99.29, 1.3.99.31). Catalysed by 15-cis-phytoene desaturase: pds; phytoene desaturase: all7255.
11. all-trans-zeta-Carotene => all-trans-Neurosporene. all-trans-zeta-Carotene + Reduced acceptor + Oxygen <=> all-trans-Neurosporene + 2 H2O + Acceptor (R04798, EC 1.3.5.6, 1.3.99.26, 1.3.99.28, 1.3.99.31). Catalysed by zeta-carotene desaturase: crtQ; phytoene desaturase: all7255.
12. all-trans-Neurosporene => Lycopene. all-trans-Neurosporene + Reduced acceptor + Oxygen <=> Lycopene + Acceptor + 2 H2O (R04800, EC 1.3.5.6, 1.3.99.26, 1.3.99.31). Catalysed by zeta-carotene desaturase: crtQ; phytoene desaturase: all7255.

[Reaction sequence 2]
1. Lycopene <=> gamma-Carotene (R05341, EC 5.5.1.19). Catalysed by lycopene cyclase CruA: alr3524; lycopene cyclase CruP: alr0920.
2. gamma-Carotene <=> beta-Carotene (R03824, EC 5.5.1.19). Catalysed by lycopene cyclase CruA: alr3524; lycopene cyclase CruP: alr0920.
3. beta-Carotene => beta-Cryptoxanthin. beta-Carotene + 2 Reduced ferredoxin + H+ + Oxygen <=> beta-Cryptoxanthin + 2 Oxidized ferredoxin + H2O (R07558, EC 1.14.13.-). Catalysed by beta-carotene hydroxylase: alr4009.
4. beta-Cryptoxanthin => Zeaxanthin. beta-Cryptoxanthin + 2 Reduced ferredoxin + H+ + Oxygen <=> Zeaxanthin + 2 Oxidized ferredoxin + H2O (R07559, EC 1.14.13.-). Catalysed by beta-carotene hydroxylase: alr4009.

[Further reactions]
* beta-Carotene => Echinenone. beta-Carotene + 2 Reduced acceptor + 2 Oxygen <=> Echinenone + 2 Acceptor + 3 H2O (R05345, EC 1.14.99.63). Catalysed by beta-carotene/zeaxanthin 4-ketolase: alr3189.
* Echinenone => Canthaxanthin. Echinenone + 2 Reduced acceptor + 2 Oxygen <=> Canthaxanthin + 2 Acceptor + 3 H2O (R07563, EC 1.14.99.63). Catalysed by beta-carotene/zeaxanthin 4-ketolase: alr3189.
* Prephytoene diphosphate => 15-cis-Phytoene. Prephytoene diphosphate <=> all-trans-Phytoene + Diphosphate (R07270, EC 2.5.1.32). Catalysed by 15-cis-phytoene synthase: pys.
* 15-cis-Phytoene => all-trans-Phytofluene. all-trans-Phytoene + Acceptor <=> all-trans-Phytofluene + Reduced acceptor (R04786, EC 1.3.5.5). Catalysed by 15-cis-phytoene desaturase: pds.
* gamma-Carotene => Chlorobactene. gamma-Carotene + 2 Acceptor <=> Chlorobactene + 2 Reduced acceptor (R07541, EC 1.3.99.39). Catalysed by carotenoid phi-ring synthase / carotenoid chi-ring synthase: alr2785.
* (2'S)-Deoxymyxol 2'-alpha-L-fucoside <=> (3R,2'S)-Myxol 2'-alpha-L-fucoside (R07556, EC 1.14.13.-). Catalysed by beta-carotene hydroxylase: alr4009.
* (3R,2'S)-Myxol 2'-alpha-L-fucoside => (3S,2'S)-4-Ketomyxol 2'-alpha-L-fucoside. (3R,2'S)-Myxol 2'-alpha-L-fucoside + 2 Reduced acceptor + 2 Oxygen <=> (3S,2'S)-4-Ketomyxol 2'-alpha-L-fucoside + 2 Acceptor + 3 H2O (R07557, EC 1.14.99.64). Catalysed by beta-carotene/zeaxanthin 4-ketolase: alr3189.
* (2'S)-Deoxymyxol 2'-(2,4-di-O-methyl-alpha-L-fucoside) <=> (3R,2'S)-Myxol 2'-(2,4-di-O-methyl-alpha-L-fucoside) (R07554, EC 1.14.13.-). Catalysed by beta-carotene hydroxylase: alr4009.
* beta-Carotene => beta-Isorenieratene. beta-Carotene + 2 Acceptor <=> beta-Isorenieratene + 2 Reduced acceptor (R07857, EC 1.3.99.39). Catalysed by carotenoid phi-ring synthase / carotenoid chi-ring synthase: alr2785.
* beta-Isorenieratene => Isorenieratene. beta-Isorenieratene + 2 Acceptor <=> Isorenieratene + 2 Reduced acceptor (R07858, EC 1.3.99.39). Catalysed by carotenoid phi-ring synthase / carotenoid chi-ring synthase: alr2785.
* beta-Carotene <=> Echinenone (R12179). Catalysed by beta-carotene ketolase (CrtO type): all3744.
* Echinenone => 3'-Hydroxyechinenone. Echinenone + 2 Reduced ferredoxin + H+ + Oxygen <=> 3'-Hydroxyechinenone + 2 Oxidized ferredoxin + H2O (R07561, EC 1.14.13.-). Catalysed by beta-carotene hydroxylase: alr4009.
* 3'-Hydroxyechinenone => Phoenicoxanthin. 3'-Hydroxyechinenone + 2 Reduced acceptor + 2 Oxygen <=> Phoenicoxanthin + 2 Acceptor + 3 H2O (R07566, EC 1.14.99.64). Catalysed by beta-carotene/zeaxanthin 4-ketolase: alr3189.
* Adonixanthin => Astaxanthin. Adonixanthin + 2 Reduced acceptor + 2 Oxygen <=> Astaxanthin + 2 Acceptor + 3 H2O (R07573, EC 1.14.99.64). Catalysed by beta-carotene/zeaxanthin 4-ketolase: alr3189.
* 3-Hydroxyechinenone => Phoenicoxanthin. 3-Hydroxyechinenone + 2 Reduced acceptor + 2 Oxygen <=> Phoenicoxanthin + 2 Acceptor + 3 H2O (R07567, EC 1.14.99.63). Catalysed by beta-carotene/zeaxanthin 4-ketolase: alr3189.
* Echinenone <=> Canthaxanthin (R12180). Catalysed by beta-carotene ketolase (CrtO type): all3744.
* Zeaxanthin => Adonixanthin. Zeaxanthin + 2 Reduced acceptor + 2 Oxygen <=> Adonixanthin + 2 Acceptor + 3 H2O (R07571, EC 1.14.99.64). Catalysed by beta-carotene/zeaxanthin 4-ketolase: alr3189.
* beta-Cryptoxanthin => 3'-Hydroxyechinenone. beta-Cryptoxanthin + 2 Reduced acceptor + 2 Oxygen <=> 3'-Hydroxyechinenone + 2 Acceptor + 3 H2O (R07564, EC 1.14.99.63). Catalysed by beta-carotene/zeaxanthin 4-ketolase: alr3189.
* beta-Cryptoxanthin => 3-Hydroxyechinenone. beta-Cryptoxanthin + 2 Reduced acceptor + 2 Oxygen <=> 3-Hydroxyechinenone + 2 Acceptor + 3 H2O (R07565, EC 1.14.99.64). Catalysed by beta-carotene/zeaxanthin 4-ketolase: alr3189.

[Compounds on the reference map, across all species]
Geranylgeranyl diphosphate; trans,trans-Farnesyl diphosphate; beta-Carotene; Prephytoene diphosphate; Presqualene diphosphate; all-trans-Phytoene; all-trans-Phytofluene; 15-cis-Phytoene; all-trans-zeta-Carotene; all-trans-Neurosporene; Lycopene; alpha-Carotene; beta-Zeacarotene; gamma-Carotene; Abscisate; Zeaxanthin; Antheraxanthin; Astaxanthin; Canthaxanthin; Capsanthin; Capsorubin; delta-Carotene; Zeinoxanthin; beta-Cryptoxanthin; Echinenone; Lutein; Neoxanthin; Neurosporaxanthin; Torulene; Violaxanthin; Strigol; Phaseic acid; 9'-cis-Neoxanthin; 9-cis-Violaxanthin; Xanthoxin; Xanthoxic acid; Abscisic aldehyde; Abscisic alcohol; 8'-Hydroxyabscisate; 9,9'-dicis-zeta-Carotene; 7,9,7',9'-tetracis-Lycopene; 1'-Hydroxy-gamma-carotene; 1'-Hydroxytorulene; 1'-Hydroxy-gamma-carotene glucoside; 1'-Hydroxy-gamma-carotene glucoside ester; 3,4-Dehydrolycopene; 3,4-Dehydrorhodopin; Anhydrorhodovibrin; Rhodovibrin; Hydroxyspirilloxanthin; Spirilloxanthin; 2-Ketospirilloxanthin; 2,2'-Diketospirilloxanthin; 3,4-Dihydroanhydrorhodovibrin; 3',4'-Dihydrorhodovibrin; 3,4,3',4'-Tetrahydrospirilloxanthin; Chloroxanthin; 3,4-Dihydrospheroidene; Demethylspheroidene; Spheroidene; Hydroxyspheroidene; Spheroidenone; Hydroxyspheroidenone; Chlorobactene; Hydroxychlorobactene; Hydroxychlorobactene glucoside; Hydroxychlorobactene glucoside ester; (2'S)-Deoxymyxol 2'-(2,4-di-O-methyl-alpha-L-fucoside); (3R,2'S)-Myxol 2'-(2,4-di-O-methyl-alpha-L-fucoside); (2'S)-Deoxymyxol 2'-alpha-L-fucoside; (3R,2'S)-Myxol 2'-alpha-L-fucoside; (3S,2'S)-4-Ketomyxol 2'-alpha-L-fucoside; Isorenieratene; 3'-Hydroxyechinenone; 3-Hydroxyechinenone; Phoenicoxanthin; Adonixanthin; Zeaxanthin diglucoside; Abscisic acid glucose ester; Dihydrophaseic acid; alpha-Cryptoxanthin; Thermocryptoxanthin; Thermozeaxanthin; Thermobiszeaxanthin; 4,4'-Diapophytoene; 4,4'-Diaponeurosporene; 4,4'-Diaponeurosporenic acid; Glucosyl-4,4'-diaponeurosporenoate; Staphyloxanthin; Rhodopinal; Rhodopinal glucoside; (2S,2'S)-Oscillol; (2S,2'S)-Oscillol 2,2'-di(alpha-L-fucoside); epsilon-Carotene; R.g.-Keto I; R.g.-Keto III; Thiothece-474; Okenone; Caloxanthin; Nostoxanthin; 7,8-Dihydro-beta-carotene; beta-Isorenieratene; Astaxanthin diester; Strigolactone ABC-rings; 5-Deoxystrigol; 7,9,9'-tricis-Neurosporene; 9,15,9'-tricis-zeta-Carotene; 15,9'-dicis-Phytofluene; 1-Hydroxy-1,2-dihydrolycopene; 4,4'-Diapolycopene; 4,4'-Diapolycopenedial; 4'-Apo-beta,psi-caroten-4'-al; 9-cis-beta-Carotene; 9-cis-10'-Apo-beta-carotenal; Carlactone; 4,4'-Diapolycopene-4,4'-dioate; Dihydroisopentenyldehydrorhodopin; Isopentenyldehydrorhodopin; Dihydrobisanhydrobacterioruberin; 1'-Hydroxy-1',2'-dihydro-beta,psi-caroten-4'-one; Bisanhydrobacterioruberin; Monoanhydrobacterioruberin; Bacterioruberin

Name of this pathway: Carotenoid biosynthesis - Nostoc sp. PCC 7120
KEGG pathway ana00906
Class: Metabolism > Metabolism of terpenoids and polyketides

[Modules complete in this genome]
* Lycopene biosynthesis, geranylgeranyl-PP => lycopene (M00097)
* Zeaxanthin biosynthesis, lycopene => beta-carotene => zeaxanthin (M01045)

[Related pathways]
* Terpenoid backbone biosynthesis
